One subsystem of Generic genome-scale metabolic model of Homo sapiens (saracardoso/Metabolic_Models), a genome-scale metabolic model of Homo sapiens: 6 reactions and 13 genes.

- FAD + H2O -> AMP + FMN + 2 H+ in the cytosol. HMR_6509 (EC 3.6.1.9, 3.6.1.18), encoded by ENPP3 or ENPP1. PMID 11579996, 11946484, 1315502, 5636362, 8881717, 9211338.
- FMN + H2O -> Pi + riboflavin in the cytosol. HMR_6507 (EC 3.1.3.2), encoded by ACP3 or ACP5 or ACP4 or ACP1 or PXYLP1 or ACP6 or ACP7. PMID 12623014, 14630025.
- ATP + riboflavin -> ADP + FMN + H+ in the cytosol. HMR_6506 (EC 2.7.1.26), encoded by RFK. PMID 12623014, 14630025.
- ATP + FMN + H+ -> FAD + PPi in the cytosol. HMR_6508 (EC 2.7.7.2), encoded by FLAD1 or LENEP. PMID 16643857, 2157358, 6298797.
- FAD + H+ + NADH -> FADH2 + NAD+ in the cytosol. HMR_6510 (EC 1.5.1.38), no gene assigned. PMID 10620517.
- FAD + H+ + NADPH -> FADH2 + NADP+ in the cytosol. HMR_6511 (EC 1.5.1.30), encoded by BLVRB. PMID 10620517.

Genes: RFK, ACP3, ACP5, ACP4, ACP1, PXYLP1, ACP6, ACP7, FLAD1, LENEP, ENPP3, ENPP1, BLVRB

Subsystem: Riboflavin metabolism